SRR9206150.asm1 (Gibbons-Lab/2021_microbiome_course_data): Pentose and glucuronate interconversions
Organism: an organism or community that the file does not name
3 reactions and 3 genes.
The model file names no subsystems; reactions are grouped by the subsystem or pathway that their identifiers have in BiGG, VMH, KEGG or MetaCyc, so a group may be only a fragment of its pathway.

reaction | equation | compartment | EC | gene rule | PMID
ABFA: Alpha-N-arabinofuranosidase | Alpha-L-Arabinan (3 subunits) + 2 H2O → 3 L-Arabinose | extracellular space | - | k141_17_51 | -
ARABR: Arabinose reductase | L-Arabinose + H+ + Nicotinamide adenine dinucleotide phosphate - reduced → L Arabinitol + Nicotinamide adenine dinucleotide phosphate | cytosol | 1.1.1.2, 1.1.1.21 | k141_20_128 | -
RBK_Dr: D-ribulokinase (D-ribulose) | ATP + D-Ribulose → ADP + H+ + D-Ribulose 5-phosphate | cytosol | 2.7.1.16, 2.7.1.47 | k141_90_268 | -